One subsystem of filtered-Reactions.tbl (DriesClose/Validation-PaRMMoSaHN), a genome-scale metabolic model of an organism or community that the file does not name: 3 reactions and 3 genes.

- H+ + Oxaloacetate → CO2 + Pyruvate in the cytosol. oxaloacetate carboxy-lyase (pyruvate-forming) (EC 1.1.1.40), encoded by HFBJIN_25400 or HFBJIN_20495 or HFBJIN_26290. KEGG R00217; MetaNetX MNXR102097.
- (2R)-2-hydroxy-4-oxopentanedioate ⇌ Pyruvate + Glyoxalate in the cytosol. D-4-Hydroxy-2-oxoglutarate glyoxylate-lyase (EC 4.1.1.112, 4.1.1.3, 7.2.4.2), encoded by HFBJIN_25400.
- H+ + Methyloxaloacetate → CO2 + 2-Oxobutyrate in the cytosol. methyloxaloacetate carboxy-lyase (2-oxobutanoate-forming) (EC 4.1.1.112, 4.1.1.3, 7.2.4.2), encoded by HFBJIN_25400. KEGG R00995; MetaNetX MNXR106780.

Genes: HFBJIN_25400, HFBJIN_20495, HFBJIN_26290

Subsystem: protocatechuate degradation I (meta-cleavage pathway)